Glycolysis / Gluconeogenesis in Lentilactobacillus buchneri ATCC 11577
Subsystem of Lactobacillus buchneri ATCC 11577 (Tjmoutinho/Lactobacillus), a genome-scale metabolic model of Lentilactobacillus buchneri ATCC 11577. It holds 20 reactions and 32 genes.
The model file names no subsystems; reactions are grouped by the subsystem or pathway that their identifiers have in BiGG, VMH, KEGG or MetaCyc, so a group may be only a fragment of its pathway.

reaction | equation | compartment | EC | gene rule | PMID
ITP:oxaloacetate carboxy-lyase (adding ITP; phosphoenolpyruvate-forming) | Oxaloacetate + ITP <=> CO2 + Phosphoenolpyruvate + IDP | cytosol | 4.1.1.32 | 525318_._3_._peg_._2234 | -
ATP:pyruvate 2-O-phosphotransferase | ATP + Pyruvate <=> ADP + Phosphoenolpyruvate + H+ | cytosol | 2.7.1.40 | 525318_._3_._peg_._2068 | -
2-phospho-D-glycerate hydro-lyase (phosphoenolpyruvate-forming) | 2-Phospho-D-glycerate <=> H2O + Phosphoenolpyruvate | cytosol | 4.2.1.11 | 525318_._3_._peg_._2396 | -
D-Glyceraldehyde-3-phosphate:NAD+ oxidoreductase(phosphorylating) | NAD + Phosphate + Glyceraldehyde3-phosphate <=> NADH + H+ + 1,3-Bisphospho-D-glycerate | cytosol | 1.2.1.12, 1.2.1.59 | 525318_._3_._peg_._2399 or 525318_._3_._peg_._801 or 525318_._3_._peg_._829 | -
ATP:3-phospho-D-glycerate 1-phosphotransferase | ATP + 3-Phosphoglycerate <=> ADP + 1,3-Bisphospho-D-glycerate | cytosol | 2.7.2.3 | 525318_._3_._peg_._2398 | -
GTP:oxaloacetate carboxy-lyase (adding GTP;phosphoenolpyruvate-forming) | Oxaloacetate + GTP => CO2 + GDP + Phosphoenolpyruvate | cytosol | 4.1.1.32 | 525318_._3_._peg_._2234 | -
(S)-Lactate:NAD+ oxidoreductase | NAD + L-Lactate <=> NADH + Pyruvate + H+ | cytosol | 1.1.1.27 | (525318_._3_._peg_._2675 or 525318_._3_._peg_._534 or 525318_._3_._peg_._895) or (525318_._3_._peg_._2675 or 525318_._3_._peg_._534 or 525318_._3_._peg_._895) | -
pyruvate:thiamin diphosphate acetaldehydetransferase (decarboxylating) | Pyruvate + TPP + H+ => CO2 + 2-Hydroxyethyl-ThPP | cytosol | 1.2.4.1, 2.2.1.6, 4.1.1.1 | 525318_._3_._peg_._1480 or 525318_._3_._peg_._962 or (525318_._3_._peg_._2545 and 525318_._3_._peg_._2546) | -
2-(alpha-Hydroxyethyl)thiamine diphosphate:lipoamide | Lipoamide + 2-Hydroxyethyl-ThPP <=> TPP + S-Acetyldihydrolipoamide | cytosol | 1.2.4.1 | 525318_._3_._peg_._2545 and 525318_._3_._peg_._2546 | -
acetyl-CoA:enzyme N6-(dihydrolipoyl)lysine S-acetyltransferase | Acetyl-CoA + Dihydrolipoamide <=> CoA + S-Acetyldihydrolipoamide | cytosol | 2.3.1.12 | 525318_._3_._peg_._2544 | -
D-glyceraldehyde-3-phosphate aldose-ketose-isomerase | Glyceraldehyde3-phosphate <=> Glycerone-phosphate | cytosol | 5.3.1.1 | 525318_._3_._peg_._2397 | -
D-Glucose-1-phosphate:D-glucose-1-phosphate 6-phosphotransferase | 2 H+ + 2 Glucose-1-phosphate <=> D-Glucose + alpha-D-glucose-1,6-biphosphate | cytosol | 2.7.1.41 | 525318_._3_._peg_._559 or 525318_._3_._peg_._676 | -
D-glucose 1-epimerase | D-Glucose <=> beta-D-Glucose | cytosol | 5.1.3.3 | 525318_._3_._peg_._1132 | -
ATP:beta-D-glucose 6-phosphotransferase | ATP + beta-D-Glucose <=> ADP + H+ + beta-D-Glucose 6-phosphate | cytosol | 2.7.1.1, 2.7.1.2 | 525318_._3_._peg_._2260 | -
beta-D-Glucose 6-phosphate ketol-isomerase | beta-D-Glucose 6-phosphate <=> D-fructose-6-phosphate | cytosol | 5.3.1.9 | 525318_._3_._peg_._753 | -
alpha-D-Glucose 6-phosphate ketol-isomerase | D-glucose-6-phosphate <=> beta-D-Glucose 6-phosphate | cytosol | 5.1.3.15, 5.3.1.9 | 525318_._3_._peg_._753 | -
2-Phospho-D-glycerate 2,3-phosphomutase | 2-Phospho-D-glycerate <=> 3-Phosphoglycerate | cytosol | 5.4.2.1, 5.4.2.11, 5.4.2.12 | 525318_._3_._peg_._1797 or 525318_._3_._peg_._604 or 525318_._3_._peg_._888 | -
Ethanol:NAD+ oxidoreductase | NAD + Ethanol <=> NADH + H+ + Acetaldehyde | cytosol | 1.1.1.1, 1.1.1.71 | (525318_._3_._peg_._1102 or 525318_._3_._peg_._1691 or 525318_._3_._peg_._2280 or 525318_._3_._peg_._2402 or 525318_._3_._peg_._439) or (525318_._3_._peg_._1102 or 525318_._3_._peg_._1691 or 525318_._3_._peg_._2280 or 525318_._3_._peg_._2402 or 525318_._3_._peg_._439) | -
Acetaldehyde:NAD+ oxidoreductase | H2O + NAD + Acetaldehyde => NADH + Acetate + 2 H+ | cytosol | 1.2.1.3, 1.2.1.5 | 525318_._3_._peg_._2328 | -
alpha-D-Glucose 1-phosphate 1,6-phosphomutase | Glucose-1-phosphate <=> D-glucose-6-phosphate | cytosol | 5.4.2.2, 5.4.2.5 | 525318_._3_._peg_._1176 or 525318_._3_._peg_._2343 | -